A KEGG organism pathway
Organism: Paenibacillus sp. FSL H7-0357 (Prokaryotes > Bacteria > Bacilli > Paenibacillus)
Genes are placed on KEGG's reference pathway by orthology. The organism may not use every step.

## Reactions
Digalactosylceramide => Galactosylceramide. Digalactosylceramide + H2O <=> Galactosylceramide + D-Galactose (R04019, EC 3.2.1.22). Catalysed by alpha-galactosidase: H70357_19280; alpha-galactosidase: H70357_04460, H70357_08445, H70357_10880, H70357_14330, H70357_14455, H70357_20925, H70357_29805.
Glucosylceramide => N-Acylsphingosine. Glucosylceramide + H2O <=> D-Glucose + N-Acylsphingosine (R01498, EC 3.2.1.45). Catalysed by glucosylceramidase: H70357_02270, H70357_08790, H70357_13460.
Lactosylceramide => Glucosylceramide. Lactosylceramide + H2O <=> Glucosylceramide + D-Galactose (R03355, EC 3.2.1.23). Catalysed by beta-galactosidase: H70357_08215, H70357_09290, H70357_13430, H70357_17230, H70357_18015, H70357_25955, H70357_30975.
alpha-D-Galactosyl-(1->4)-beta-D-galactosyl-(1->4)-beta-D-glucosyl-(1<->1)-ceramide => Lactosylceramide. alpha-D-Galactosyl-(1->4)-beta-D-galactosyl-(1->4)-beta-D-glucosyl-(1<->1)-ceramide + H2O <=> D-Galactose + Lactosylceramide (R03618, EC 3.2.1.22). Catalysed by alpha-galactosidase: H70357_19280; alpha-galactosidase: H70357_04460, H70357_08445, H70357_10880, H70357_14330, H70357_14455, H70357_20925, H70357_29805.
D-Glucosylsphingosine => Sphingosine. D-Glucosylsphingosine + H2O <=> D-Glucose + Sphingosine (R13178, EC 3.2.1.45). Catalysed by glucosylceramidase: H70357_02270, H70357_08790, H70357_13460.

This pathway is Sphingolipid metabolism - Paenibacillus sp. FSL H7-0357.
KEGG pathway paeh00600
Class: Metabolism > Lipid metabolism
